Pathway: Glycine, serine and threonine metabolism - Aeromonas veronii TH0426
KEGG pathway avo00260
Organism: Aeromonas veronii TH0426 (Prokaryotes > Bacteria > other Gammaproteobacteria > Aeromonas)
Genes are placed on KEGG's reference pathway by orthology. The organism may not use every step.
Class: Metabolism > Amino acid metabolism

## Threonine biosynthesis, aspartate => homoserine => threonine (module M00018, complete in this genome)
1. L-Aspartate => 4-Phospho-L-aspartate. ATP + L-Aspartate <=> ADP + 4-Phospho-L-aspartate (R00480, EC 2.7.2.4). Catalysed by aspartate kinase: AMS64_11455, AMS64_03585; bifunctional aspartokinase / homoserine dehydrogenase 1: thrA (AMS64_16825); bifunctional aspartokinase / homoserine dehydrogenase 2: AMS64_20725.
2. 4-Phospho-L-aspartate => L-Aspartate 4-semialdehyde. L-Aspartate 4-semialdehyde + Orthophosphate + NADP+ <=> 4-Phospho-L-aspartate + NADPH + H+ (R02291, EC 1.2.1.11). Catalysed by aspartate-semialdehyde dehydrogenase: AMS64_11535, AMS64_10200.
3. L-Aspartate 4-semialdehyde <=> L-Homoserine. L-Homoserine + NAD+ <=> L-Aspartate 4-semialdehyde + NADH + H+ (R01773, EC 1.1.1.3). Catalysed by bifunctional aspartokinase / homoserine dehydrogenase 1: thrA; bifunctional aspartokinase / homoserine dehydrogenase 2: AMS64_20725. Alternatively: L-Homoserine + NADP+ <=> L-Aspartate 4-semialdehyde + NADPH + H+ (R01775, EC 1.1.1.3). Catalysed by bifunctional aspartokinase / homoserine dehydrogenase 1: thrA; bifunctional aspartokinase / homoserine dehydrogenase 2: AMS64_20725.
4. L-Homoserine => O-Phospho-L-homoserine. ATP + L-Homoserine <=> ADP + O-Phospho-L-homoserine (R01771, EC 2.7.1.39). Catalysed by homoserine kinase: AMS64_16820.
5. O-Phospho-L-homoserine => L-Threonine. O-Phospho-L-homoserine + H2O <=> L-Threonine + Orthophosphate (R01466, EC 4.2.3.1). Catalysed by threonine synthase: AMS64_16815.

## Serine biosynthesis, glycerate-3P => serine (module M00020, complete in this genome)
1. 3-Phospho-D-glycerate <=> 3-Phosphonooxypyruvate. 3-Phospho-D-glycerate + NAD+ <=> 3-Phosphonooxypyruvate + NADH + H+ (R01513, EC 1.1.1.95). Catalysed by D-3-phosphoglycerate dehydrogenase / 2-oxoglutarate reductase: AMS64_12690.
2. 3-Phosphonooxypyruvate <=> O-Phospho-L-serine. O-Phospho-L-serine + 2-Oxoglutarate <=> 3-Phosphonooxypyruvate + L-Glutamate (R04173, EC 2.6.1.52). Catalysed by phosphoserine aminotransferase: AMS64_11025.
3. O-Phospho-L-serine => L-Serine. O-Phospho-L-serine + H2O <=> L-Serine + Orthophosphate (R00582, EC 3.1.3.3). Catalysed by phosphoserine phosphatase: AMS64_20075.

## Glycine cleavage system (module M00621, complete in this genome)
1. Glycine + Lipoylprotein <=> [Protein]-S8-aminomethyldihydrolipoyllysine + CO2 (R03425, EC 1.4.4.2). Catalysed by glycine cleavage system P protein (glycine dehydrogenase): AMS64_14960.
2. [Protein]-S8-aminomethyldihydrolipoyllysine + Tetrahydrofolate <=> Dihydrolipoylprotein + 5,10-Methylenetetrahydrofolate + Ammonia (R04125, EC 2.1.2.10). Catalysed by glycine cleavage system T protein (aminomethyltransferase): gcvT (AMS64_14970).
3. Dihydrolipoylprotein => Lipoylprotein. Dihydrolipoylprotein + NAD+ <=> Lipoylprotein + NADH + H+ (R03815, EC 1.8.1.4). Catalysed by dihydrolipoyl dehydrogenase: AMS64_03360.
4. From the substrate of step 2: Glycine + Tetrahydrofolate => Ammonia + 5,10-Methylenetetrahydrofolate. Glycine + Tetrahydrofolate + NAD+ <=> 5,10-Methylenetetrahydrofolate + Ammonia + CO2 + NADH + H+ (R01221, EC 1.4.1.27). Catalysed by glycine cleavage system P protein (glycine dehydrogenase): AMS64_14960; dihydrolipoyl dehydrogenase: AMS64_03360; glycine cleavage system T protein (aminomethyltransferase): gcvT; glycine cleavage system H protein: AMS64_14965.

## Further reactions
- Glycine <=> L-Serine. 5,10-Methylenetetrahydrofolate + Glycine + H2O <=> Tetrahydrofolate + L-Serine (R00945, EC 2.1.2.1). Catalysed by glycine hydroxymethyltransferase: glyA (AMS64_18930).
- L-Serine => Pyruvate. L-Serine <=> Pyruvate + Ammonia (R00220, EC 4.3.1.17, 4.3.1.19). Catalysed by L-serine dehydratase: AMS64_08845, AMS64_08850; threonine dehydratase: AMS64_07490, AMS64_22475.
- Glycine <=> L-2-Amino-3-oxobutanoic acid. Acetyl-CoA + Glycine <=> CoA + L-2-Amino-3-oxobutanoic acid (R00371, EC 2.3.1.29). Catalysed by glycine C-acetyltransferase: AMS64_01365.
- Glycine <=> L-Allothreonine. L-Allothreonine <=> Glycine + Acetaldehyde (R06171, EC 4.1.2.49). Catalysed by L-allo-threonine aldolase: AMS64_14365.
- L-Allothreonine => L-2-Amino-3-oxobutanoic acid. L-Allothreonine + NADP+ <=> L-2-Amino-3-oxobutanoic acid + NADPH + H+ (R10851, EC 1.1.1.381). Catalysed by 3-hydroxy acid dehydrogenase / malonic semialdehyde reductase: AMS64_03785.
- L-Threonine => 2-Oxobutanoate. L-Threonine <=> 2-Oxobutanoate + Ammonia (R00996, EC 4.3.1.19). Catalysed by threonine dehydratase: AMS64_07490, AMS64_22475.
- L-Threonine => L-2-Amino-3-oxobutanoic acid. L-Threonine + NAD+ <=> L-2-Amino-3-oxobutanoic acid + NADH + H+ (R01465, EC 1.1.1.103). Catalysed by threonine 3-dehydrogenase: tdh (AMS64_01360).
- L-Serine <=> D-Serine (R00589, EC 5.1.1.10). Catalysed by amino-acid racemase: AMS64_05065; amino-acid racemase: AMS64_12735.
- D-Serine <=> Pyruvate. D-Serine <=> Pyruvate + Ammonia (R00221, EC 4.3.1.18). Catalysed by D-serine dehydratase: AMS64_12850.
- L-Serine => Phosphatidylserine. CDP-diacylglycerol + L-Serine <=> CMP + Phosphatidylserine (R01800, EC 2.7.8.8). Catalysed by CDP-diacylglycerol---serine O-phosphatidyltransferase: pssA (AMS64_01840).
- L-Serine => L-Tryptophan. L-Serine + Indoleglycerol phosphate <=> L-Tryptophan + D-Glyceraldehyde 3-phosphate + H2O (R02722, EC 4.2.1.20). Catalysed by tryptophan synthase alpha chain: AMS64_16900; tryptophan synthase beta chain: AMS64_16895.
- D-Glycerate <=> Hydroxypyruvate. D-Glycerate + NAD+ <=> Hydroxypyruvate + NADH + H+ (R01388, EC 1.1.1.29). Catalysed by glycerate dehydrogenase: AMS64_06370.
- D-Glycerate => 2-Phospho-D-glycerate. D-Glycerate + ATP <=> 2-Phospho-D-glycerate + ADP (R08572, EC 2.7.1.165). Catalysed by glycerate 2-kinase: AMS64_20440.
- 2-Phospho-D-glycerate <=> 3-Phospho-D-glycerate (R01518, EC 5.4.2.12). Catalysed by 2,3-bisphosphoglycerate-independent phosphoglycerate mutase: AMS64_01880.

## Modules complete in this genome
- Serine biosynthesis, glycerate-3P => serine (M00020)
- Threonine biosynthesis, aspartate => homoserine => threonine (M00018)
- Glycine cleavage system (M00621)
